AGORA2 Staphylococcus aureus subsp aureus D139: NAD metabolism
Organism: Staphylococcus aureus subsp aureus D139
10 reactions and 8 genes.

1. NAD Kinase (NADK), EC 2.7.1.23
   ATP + Nicotinamide adenine dinucleotide => ADP + proton + Nicotinamide adenine dinucleotide phosphate  (cytosol)
   Genes: SATG_RS08020

2. NAD kinase (dTTP) (NADK2), EC 2.7.1.23
   dTTP + Nicotinamide adenine dinucleotide => dTDP + proton + Nicotinamide adenine dinucleotide phosphate  (cytosol)
   Genes: SATG_RS08020

3. Purine-Nucleoside Phosphorylase (PNP), EC 2.4.2.-, 2.4.2.1
   hydrogenphosphate + N-Ribosylnicotinamide <=> proton + Nicotinamide + alpha-D-Ribose 1-phosphate  (cytosol)
   Genes: SATG_RS14495 or SATG_RS04025

4. nicotinamidase (NNAM), EC 3.5.1.19
   Water + Nicotinamide => Nicotinate + Ammonium  (cytosol)
   Genes: SATG_RS13375

5. NAPRTase (NAPRT), EC 2.4.2.11
   proton + Nicotinate + 5-Phospho-alpha-D-ribose 1-diphosphate => Nicotinate D-ribonucleotide + Diphosphate  (cytosol)
   Genes: SATG_RS13345

6. Nicotinate-Nucleotide Adenylyltransferase (NNATr), EC 2.7.7.1, 2.7.7.18
   ATP + proton + Nicotinate D-ribonucleotide => Deamino-NAD+ + Diphosphate  (cytosol)
   Genes: 585152.3.1586.peg

7. NAD synthase (nh3) (NADS1), EC 6.3.1.5, 6.3.5.1
   ATP + Deamino-NAD+ + Ammonium => AMP + proton + Nicotinamide adenine dinucleotide + Diphosphate  (cytosol)
   Genes: 585152.3.1889.peg

8. Nicotinate-nucleotide dimethylbenzimidazole phosphoribosyltransferase (NNDMBRT), EC 2.4.2.21
   5,6-Dimethylbenzimidazole + Nicotinate D-ribonucleotide => N1-(5-Phospho-alpha-D-ribosyl)-5,6-dimethylbenzimidazole + proton + Nicotinate  (cytosol)

9. nucleotide phosphatase (NP1_r), EC 2.4.2.1
   proton + Nicotinate + alpha-D-Ribose 1-phosphate <=> Nicotinate D-ribonucleoside + hydrogenphosphate  (cytosol)
   Genes: SATG_RS04025 or SATG_RS14495

10. Nicotinate D-Ribonucleotide Phosphohydrolase (NT5C), EC 3.1.3.-, 3.1.3.5
   Water + Nicotinate D-ribonucleotide => Nicotinate D-ribonucleoside + hydrogenphosphate  (cytosol)
   Genes: SATG_RS17645